PPP in an organism or community that the file does not name
Subsystem of iBif452 (opencobra/cobratoolbox), a genome-scale metabolic model of an organism or community that the file does not name. It holds 13 reactions and 13 genes.

- D-Glucose 6-phosphate_C6H13O9P + NADP+_C21H28N7O17P3 ⇌ H+ + NADPH_C21H30N7O17P3 + 6-phospho-D-glucono-1,5-lactone_C6H9O9P in the cytosol. glucose 6-phosphate dehydrogenase (EC 1.1.1.49), encoded by BIFADO_00994 and BIFADO_00993.
- H2O_H2O + 6-phospho-D-glucono-1,5-lactone_C6H9O9P → H+ + 6-Phospho-D-gluconate_C6H10O10P in the cytosol. 6-phosphogluconolactonase (EC 3.1.1.31), encoded by BIFADO_00992.
- NADP+_C21H28N7O17P3 + 6-Phospho-D-gluconate_C6H10O10P → CO2_CO2 + NADPH_C21H30N7O17P3 + D-Ribulose 5-phosphate_C5H11O8P in the cytosol. phosphogluconate dehydrogenase (EC 1.1.1.44), encoded by BIFADO_00412 and BIFADO_00991.
- alpha-D-Ribose 5-phosphate_C5H11O8P ⇌ D-Ribulose 5-phosphate_C5H11O8P in the cytosol. ribose-5-phosphate isomerase (EC 5.3.1.6), encoded by BIFADO_00616.
- D-Ribulose 5-phosphate_C5H11O8P ⇌ D-Xylulose 5-phosphate_C5H11O8P in the cytosol. ribulose 5-phosphate 3-epimerase (EC 5.1.3.1), encoded by BIFADO_01207.
- alpha-D-Ribose 5-phosphate_C5H11O8P + D-Xylulose 5-phosphate_C5H11O8P ⇌ Glyceraldehyde 3-phosphate_C3H7O6P + Sedoheptulose 7-phosphate_C7H15O10P in the cytosol. transketolase (EC 2.2.1.1), encoded by BIFADO_01156.
- D-Fructose 6-phosphate_C6H13O9P + D-Erythrose 4-phosphate_C4H9O7P ⇌ Glyceraldehyde 3-phosphate_C3H7O6P + Sedoheptulose 7-phosphate_C7H15O10P in the cytosol. transaldolase (EC 2.2.1.2), encoded by BIFADO_01155.
- D-Erythrose 4-phosphate_C4H9O7P + D-Xylulose 5-phosphate_C5H11O8P ⇌ D-Fructose 6-phosphate_C6H13O9P + Glyceraldehyde 3-phosphate_C3H7O6P in the cytosol. transketolase (EC 2.2.1.1), encoded by BIFADO_01156.
- ATP_C10H16N5O13P3 + alpha-D-Ribose 5-phosphate_C5H11O8P ⇌ H+ + 5-Phospho-alpha-D-ribose 1-diphosphate_C5H13O14P3 + AMP_C10H14N5O7P in the cytosol. phosphoribosylpyrophosphate synthetase (EC 2.7.6.1), encoded by BIFADO_01734 and BIFADO_01898.
- ATP_C10H16N5O13P3 + alpha-D-Ribose 1-phosphate_C5H11O8P → ADP_C10H15N5O10P2 + H+ + D-Ribose 1,5-bisphosphate_C5H8O11P2 in the cytosol. ribose 1-phosphokinase, no gene assigned.
- ADP_C10H15N5O10P2 + H+ + 2-Deoxy-D-ribose 5-phosphate_C5H11O7P ⇌ ATP_C10H16N5O13P3 + D-deoxy-D-ribose_C5H10O4 in the cytosol. ribokinase (EC 2.7.1.15), encoded by BIFADO_01736.
- ATP_C10H16N5O13P3 + D-Ribose_C5H10O5 → ADP_C10H15N5O10P2 + H+ + alpha-D-Ribose 5-phosphate_C5H11O8P in the cytosol. ribokinase (EC 2.7.1.15), encoded by BIFADO_01736.
- ATP_C10H16N5O13P3 + D-Gluconate_C6H12O7 → ADP_C10H15N5O10P2 + H+ + 6-Phospho-D-gluconate_C6H10O10P in the cytosol. gluconokinase (EC 2.7.1.12), encoded by BIFADO_00414.

Genes: BIFADO_00994, BIFADO_00993, BIFADO_00992, BIFADO_00412, BIFADO_00991, BIFADO_00616, BIFADO_01207, BIFADO_01156, BIFADO_01155, BIFADO_01734, BIFADO_01898, BIFADO_01736, BIFADO_00414